O-glycan degradation in Enterococcus faecalis ATCC 19433
Subsystem of AGORA2 Enterococcus faecalis ATCC 19433, a genome-scale metabolic model of Enterococcus faecalis ATCC 19433, version 2.01. It holds 5 reactions and 6 genes.

1. GD1b synthase (GD1BS)
   CMP-N-acetyl-beta-neuraminate(2-) + ganglioside GM1 ⇌ CMP + GD1b + H+  (cytosol)
   Genes: WMC_RS07690

2. GD2 synthase (GD2S)
   N-Acetyl-D-galactosaminyl-1,4-beta-N-acetylneuraminyl-2,3-alpha-D- galactosyl-1,4-beta-D-glucosylceramide + CMP-N-acetyl-beta-neuraminate(2-) ⇌ CMP + GD2 + H+  (cytosol)
   Genes: WMC_RS07690

3. GQ1 synthase (GQ1S)
   CMP-N-acetyl-beta-neuraminate(2-) + GT1a ⇌ CMP + GQ1 + H+  (cytosol)
   Genes: WMC_RS07690

4. GT1b synthase (GT1BS)
   CMP-N-acetyl-beta-neuraminate(2-) + N-acetylneuraminosyl-D-galactosyl-N-acetyl-D-galactosaminyl-(N-acetylneuraminosyl)-D-galactosyl-D-glucosylceramide dianion ⇌ CMP + GT1b + H+  (cytosol)
   Genes: WMC_RS07690

5. Sialidase, Cytosol (Neu2) (NEU23)
   GT1b + H2O → N-acetylneuraminate + GD1b  (cytosol)
   Genes: WMC_RS09050 or WMC_RS09075 or WP_010708657.1 or WMC_RS10540 or WMC_RS07890

Genes: WMC_RS07690, WMC_RS09050, WMC_RS09075, WP_010708657.1, WMC_RS10540, WMC_RS07890